Reactions with no subsystem in Prevotella intermedia (strain 17)
Subsystem of Path2Models BMID000000142519, a genome-scale metabolic model of Prevotella intermedia (strain 17). It holds 5 reactions and 9 genes.

- AH2 + fumarate(2-) <-> succinate(2-) + an oxidized electron acceptor in the intracellular. succinate:acceptor oxidoreductase (EC 1.3.99.1), encoded by PIN17_A0519 or PIN17_A0522.
- CoA + pyruvate + NAD(+) <-> NADH(2-) + CO(2) + acetyl-CoA(4-) in the intracellular. pyruvate:NAD+ 2-oxidoreductase (CoA-acetylating) (EC 1.2.1.-, 1.2.1.51, 1.2.4.1, 1.8.1.4, 2.3.1.12), encoded by PIN17_0386 or PIN17_A1430.
- CoA + 2-oxoglutarate + NAD(+) <-> NADH(2-) + CO(2) + succinyl-CoA(5-) in the intracellular. 2-Oxoglutarate dehydrogenase complex (EC 1.2.1.52, 1.2.4.2, 1.8.1.4, 2.3.1.61), encoded by PIN17_A0727 or PIN17_A0728 or PIN17_A1363 or PIN17_A1364 or PIN17_A1365 or PIN17_A1430.
- 2 H(+) + 2-oxoglutarate + Enzyme N6-(lipoyl)lysine <-> CO(2) + [Dihydrolipoyllysine-residue succinyltransferase] S-succinyldihydrolipoyllysine in the intracellular. 2-oxoglutarate:[dihydrolipoyllysine-residue succinyltransferase]-lipoyllysine 2-oxidoreductase (decarboxylating, acceptor-succinylating) (EC 1.2.4.2), encoded by PIN17_A0727 or PIN17_A0728 or PIN17_A1363 or PIN17_A1364 or PIN17_A1365 or PIN17_A1430.
- glycine + L-tyrosine zwitterion + L-aspartate(1-) + L-lysinium(1+) + L-threonine zwitterion + L-isoleucine zwitterion + L-leucine zwitterion + L-valine zwitterion + L-argininium(1+) + L-asparagine zwitterion + glutamate(1-) + L-glutamine zwitterion + L-proline + L-histidine zwitterion + L-alanine zwitterion + L-serine + L-cysteine zwitterion + L-methionine zwitterion + L-phenylalanine + L-tryptophan zwitterion + AMP + GMP(3-) + CMP + UMP(2-) + dAMP + dGMP(2-) + dCMP(2-) + dTMP + glycogen + ATP -> ADP + phosphate + biomass in the biomass. BIOMASS_REACTION, no gene assigned.